Nucleotides and nucleic acids in an organism or community that the file does not name
Subsystem of SRR9205976.asm1 (Gibbons-Lab/2021_microbiome_course_data), a genome-scale metabolic model of an organism or community that the file does not name. It holds 10 reactions and 6 genes.
The model file names no subsystems; reactions are grouped by the subsystem or pathway that their identifiers have in BiGG, VMH, KEGG or MetaCyc, so a group may be only a fragment of its pathway.

- Guanosine 3 phosphate + H2O <=> Guanosine + Phosphate in the cytosol. 3  nucleotidase  guanosine 3  phosphate (EC 3.1.3.6), encoded by k141_25_344. Rhea 27862, 27863; KEGG R02148; MetaNetX MNXR94936.
- ATP + Deoxycytidine => ADP + DCMP + H+ in the cytosol. Deoxycytidine kinase (EC 2.7.1.145, 2.7.1.213, 2.7.1.74), encoded by k141_44_32. Rhea 46040, 46041; KEGG R01666; MetaNetX MNXR95433.
- ATP + Deoxyinosine => ADP + DIMP C10H12N4O7P + H+ in the cytosol. Deoxyinosine kinase, encoded by k141_7_38. MetaNetX MNXR97464.
- GTP + NAD+ => GDP + H+ + NADP+ in the cytosol. NAD kinase  GTP (EC 2.7.1.23), encoded by k141_51_15. MetaNetX MNXR101883.
- DATP + NAD+ => DADP + H+ + NADP+ in the cytosol. NAD kinase  dATP (EC 2.7.1.23), encoded by k141_51_15. MetaNetX MNXR101884.
- DGTP + NAD+ => DGDP + H+ + NADP+ in the cytosol. NAD kinase  dGTP (EC 2.7.1.23), encoded by k141_51_15. MetaNetX MNXR101885.
- DCTP + NAD+ => DCDP + H+ + NADP+ in the cytosol. NAD kinase  dCTP (EC 2.7.1.23), encoded by k141_51_15. MetaNetX MNXR101886.
- DTTP + NAD+ => DTDP + H+ + NADP+ in the cytosol. NAD kinase  dTTP (EC 2.7.1.23), encoded by k141_51_15. MetaNetX MNXR101887.
- ATP + N2-Formyl-N1-(5-phospho-D-ribosyl)glycinamide + L-Glutamine + H2O => ADP + 2-(Formamido)-N1-(5-phospho-D-ribosyl)acetamidine + L-Glutamate + 2 H+ + Phosphate in the cytosol. Phosphoribosylformylglycinamidine synthase (EC 6.3.5.3), encoded by k141_5_20. Rhea 17129, 17130; MetaNetX MNXR138721.
- ATP + 2-(Formamido)-N1-(5-phospho-D-ribosyl)acetamidine => ADP + 5-amino-1-(5-phospho-D-ribosyl)imidazole + H+ + Phosphate in the cytosol. Phosphoribosylaminoimidazole synthetase (EC 6.3.3.1), encoded by k141_5_17. Rhea 23032, 23033; MetaNetX MNXR138720.